Staphyloferrin B biosynthesis, L-serine => staphyloferrin B in an organism or community that the file does not name
Subsystem of kegg_model (ArnaudBelcour/kegg2bipartitegraph), a genome-scale metabolic model of an organism or community that the file does not name. It holds 7 reactions and 7 genes.

1. ATP:L-serine 3-phosphotransferase (R12344)
   ATP + L-Serine => ADP + O-Phospho-L-serine  (cytosol)
   Genes: K23371

2. O-phospho-L-serine:L-glutamate N-(2S)-2-amino-2-carboxyethyltransferase (R11705)
   O-Phospho-L-serine + L-Glutamate => N-[(2S)-2-Amino-2-carboxyethyl]-L-glutamate + Orthophosphate  (cytosol)
   Genes: K21949

3. N-[(2S)-2-amino-2-carboxyethyl]-L-glutamate:NAD+ dehydrogenase (L-2,3-diaminopropanoate-forming) (R11655)
   N-[(2S)-2-Amino-2-carboxyethyl]-L-glutamate + NAD+ + H2O => 2-Oxoglutarate + L-2,3-Diaminopropanoate + NADH + H+  (cytosol)
   Genes: K21721

4. 2-[(L-alanin-3-ylcarbamoyl)methyl]-3-(2-aminoethylcarbamoyl)-2-hydroxypropanoate:2-oxoglutarate ligase (staphyloferrin B-forming) (R12312)
   ATP + 2-[(L-Alanin-3-ylcarbamoyl)methyl]-3-(2-aminoethylcarbamoyl)-2-hydroxypropanoate + 2-Oxoglutarate => AMP + Diphosphate + Staphyloferrin B  (cytosol)
   Genes: K23375

5. 2-[(2-aminoethylcarbamoyl)methyl]-2-hydroxybutanedioate:L-2,3-diaminopropanoate ligase {2-[(L-alanin-3-ylcarbamoyl)methyl]-3-(2-aminoethylcarbamoyl)-2-hydroxypropanoate-forming} (R12311)
   ATP + 2-[(2-Aminoethylcarbamoyl)methyl]-2-hydroxybutanedioate + L-2,3-Diaminopropanoate => AMP + Diphosphate + 2-[(L-Alanin-3-ylcarbamoyl)methyl]-3-(2-aminoethylcarbamoyl)-2-hydroxypropanoate  (cytosol)
   Genes: K23374

6. L-2,3-diaminopropanoate:citrate ligase (AMP, 2-[(L-alanin-3-ylcarbamoyl)methyl]-2-hydroxybutanedioate-forming) (R12308)
   ATP + L-2,3-Diaminopropanoate + Citrate => AMP + Diphosphate + 2-[(L-Alanin-3-ylcarbamoyl)methyl]-2-hydroxybutanedioate  (cytosol)
   Genes: K23372

7. 2-[(L-alanin-3-ylcarbamoyl)methyl]-2-hydroxybutanedioate carboxy-lyase (2-[(2-aminoethylcarbamoyl)methyl]-2-hydroxybutanedioate-forming) (R12309)
   2-[(L-Alanin-3-ylcarbamoyl)methyl]-2-hydroxybutanedioate => 2-[(2-Aminoethylcarbamoyl)methyl]-2-hydroxybutanedioate + CO2  (cytosol)
   Genes: K23373

Genes: K21949, K23374, K21721, K23372, K23373, K23371, K23375